One subsystem of Clostridioides_4 (cgj-tang/MAMBO_MCMC_run), a genome-scale metabolic model of Clostridioides difficile BI1: 8 reactions and 6 genes.
The model file names no subsystems; reactions are grouped by the subsystem or pathway that their identifiers have in BiGG, VMH, KEGG or MetaCyc, so a group may be only a fragment of its pathway.

1. rxn04723, EC 1.2.1.-
   H2O + NAD + 3-Methylsalicylaldehyde <-> NADH + 2 H+ + 3-Methylsalicylate  (cytosol_0)
   Genes: fig|699034.5.peg.3250

2. rxn04712, EC 4.1.99.-
   Fumarate + 2-Methylnaphthalene -> Naphthyl-2-methyl-succinic acid  (cytosol_0)
   Genes: fig|699034.5.peg.302

3. 2 naphthylmethanol NAD oxidoreductase, EC 1.1.1.1
   NAD + (2-Naphthyl)methanol <-> NADH + H+ + 2-Naphthaldehyde  (cytosol_0)
   Genes: (fig|699034.5.peg.2928) or (fig|699034.5.peg.2971) or (fig|699034.5.peg.3076) or (fig|699034.5.peg.370)

4. rxn04737, EC 1.2.1.-
   H2O + NAD + 2-Naphthaldehyde <-> NADH + 2 H+ + 2-Naphthoic acid  (cytosol_0)
   Genes: fig|699034.5.peg.3250

5. salicylaldehyde:NAD+ oxidoreductase, EC 1.2.1.-, 1.2.1.65
   H2O + NAD + Salicylaldehyde <-> NADH + 2 H+ + SALC  (cytosol_0)
   Genes: fig|699034.5.peg.3250

6. 1 hydroxymethylnaphthalene NAD oxidoreductase, EC 1.1.1.1
   NAD + 1-Naphthalenemethanol <-> NADH + H+ + 1-Naphthaldehyde  (cytosol_0)
   Genes: (fig|699034.5.peg.3076) or (fig|699034.5.peg.2971) or (fig|699034.5.peg.2928) or (fig|699034.5.peg.370)

7. rxn04727, EC 1.2.1.-
   H2O + NAD + 1-Naphthaldehyde <-> NADH + 2 H+ + 1-Naphthoic acid  (cytosol_0)
   Genes: fig|699034.5.peg.3250

8. rxn04744, EC 1.2.1.-
   H2O + NAD + 4-Hydroxymethylsalicylaldehyde <-> NADH + 2 H+ + 4-Hydroxymethylsalicylate  (cytosol_0)
   Genes: fig|699034.5.peg.3250

Genes: fig|699034.5.peg.3250, fig|699034.5.peg.302, fig|699034.5.peg.2928, fig|699034.5.peg.2971, fig|699034.5.peg.3076, fig|699034.5.peg.370

Subsystem: Naphthalene degradation